One subsystem of I48 (AGStecher/OMM12-Resource), a genome-scale metabolic model of Bacteroides caecimuris: 11 reactions and 1 gene.

1. Adenosine:phosphate alpha-D-ribosyltransferase, EC 2.4.2.1
   Phosphate + Adenosine <-> Adenine + Ribose 1-phosphate  (cytosol)
   Genes: QQR16401_1
   KEGG R01561; MetaNetX MNXR103343

2. Deoxyadenosine:orthophosphate ribosyltransferase, EC 2.4.2.1
   Phosphate + Deoxyadenosine <-> Adenine + deoxyribose-1-phosphate  (cytosol)
   Genes: QQR16401_1
   KEGG R02557; MetaNetX MNXR103344

3. Deoxyguanosine:orthophosphate ribosyltransferase, EC 2.4.2.1
   Phosphate + Deoxyguanosine <-> Guanine + deoxyribose-1-phosphate  (cytosol)
   Genes: QQR16401_1
   KEGG R01969; MetaNetX MNXR103346

4. guanosine:phosphate alpha-D-ribosyltransferase, EC 2.4.2.1
   Phosphate + Guanosine <-> Ribose 1-phosphate + Guanine  (cytosol)
   Genes: QQR16401_1
   KEGG R02147; MetaNetX MNXR103345

5. inosine:phosphate alpha-D-ribosyltransferase, EC 2.4.2.1
   Phosphate + Inosine <-> Ribose 1-phosphate + HYXN  (cytosol)
   Genes: QQR16401_1
   KEGG R01863; MetaNetX MNXR103347

6. Deoxyinosine:orthophosphate ribosyltransferase, EC 2.4.2.1
   Phosphate + Deoxyinosine <-> HYXN + deoxyribose-1-phosphate  (cytosol)
   Genes: QQR16401_1
   KEGG R02748; MetaNetX MNXR103348

7. deoxyuridine:orthophosphate 2-deoxy-D-ribosyltransferase, EC 2.4.2.1
   Phosphate + Deoxyuridine <-> Uracil + deoxyribose-1-phosphate  (cytosol)
   Genes: QQR16401_1
   KEGG R02484; MetaNetX MNXR97818

8. purine-nucleoside:phosphate ribosyltransferase, EC 2.4.2.1
   Phosphate + Nebularine <-> Ribose 1-phosphate + Purine  (cytosol)
   Genes: QQR16401_1
   KEGG R08368; MetaNetX MNXR103350

9. N-Ribosylnicotinamide:orthophosphate ribosyltransferase, EC 2.4.2.1
   Phosphate + N-Ribosylnicotinamide -> H+ + Ribose 1-phosphate + Nicotinamide  (cytosol)
   Genes: QQR16401_1
   KEGG R02294; MetaNetX MNXR103048

10. Nicotinate D-ribonucleoside:orthophosphate ribosyltransferase, EC 2.4.2.1
   Phosphate + Nicotinate D-ribonucleoside -> H+ + Ribose 1-phosphate + Niacin  (cytosol)
   Genes: QQR16401_1
   KEGG R02295; MetaNetX MNXR102011

11. Xanthosine:orthophosphate ribosyltransferase, EC 2.4.2.1
   Phosphate + Xanthosine -> Ribose 1-phosphate + XAN  (cytosol)
   Genes: QQR16401_1
   KEGG R02297; MetaNetX MNXR103349

Subsystem: adenine and adenosine salvage V